AGORA 1.03 Pseudoflavonifractor capillosus strain ATCC 29799: Arginine and proline metabolism
Organism: Pseudoflavonifractor capillosus strain ATCC 29799
16 reactions and 21 genes.

1. 5-deoxyadenosine nuclosidase
   5-Deoxyadenosine + H2O -> 5-deoxyribose + Adenine  (cytosol)

2. acetylornithine transaminase, EC 2.6.1.11
   N(2)-acetyl-L-ornithine + 2-Oxoglutarate <-> 2-acetamido-5-oxopentanoate + L-glutamate(1-)  (cytosol)
   Genes: 411467.6.peg.3053

3. glutamate 5-kinase, EC 2.7.2.11
   ATP + L-glutamate(1-) -> ADP + L-Glutamate 5-phosphate  (cytosol)
   Genes: 411467.6.peg.93

4. Glutamate-5-semialdehyde dehydrogenase, reversible
   L-Glutamate 5-phosphate + H+ + NADPH <-> L-Glutamate 5-semialdehyde + NADP+ + phosphate  (cytosol)
   Genes: 411467.6.peg.94

5. ornithine transacetylase, EC 2.3.1.35
   N(2)-acetyl-L-ornithine + L-glutamate(1-) <-> N-acetyl-L-glutamate(2-) + Ornithine  (cytosol)
   Genes: 411467.6.peg.1076 or 411467.6.peg.3055

6. acetylglutamate kinase, EC 2.7.2.8
   N-acetyl-L-glutamate(2-) + ATP -> N-acetyl-L-gamma-glutamyl phosphate(3-) + ADP  (cytosol)
   Genes: 411467.6.peg.3054

7. Adenosylmethionine decarboxylase
   S-Adenosyl-L-methionine + H+ <-> S-Adenosylmethioninamine + CO2  (cytosol)
   Genes: 411467.6.peg.1559

8. arginine decarboxylase, EC 4.1.1.19
   L-argininium(1+) + H+ -> agmatinium(2+) + CO2  (cytosol)
   Genes: 411467.6.peg.1558

9. agmatinase, EC 3.5.3.11
   agmatinium(2+) + H2O -> Putrescine + Urea  (cytosol)
   Genes: 411467.6.peg.1556

10. Carbamate kinase
   ATP + CO2 + Ammonium -> ADP + Carbamoyl phosphate + 2 H+  (cytosol)
   Genes: 411467.6.peg.1079

11. N-acetylornithine carbamoyltransferase
   N(2)-acetyl-L-ornithine + Carbamoyl phosphate -> N-Acetyl-L-citrulline + phosphate  (cytosol)
   Genes: 411467.6.peg.1077 or 411467.6.peg.279 or 411467.6.peg.3052

12. L-Erythro-4-Hydroxyglutamate:2-Oxoglutarate Aminotransferase, EC 2.6.1.23
   2-Oxoglutarate + erythro-4-hydroxy-L-glutamate(1-) -> 4-hydroxy-2-oxoglutarate(2-) + L-glutamate(1-)  (cytosol)
   Genes: 411467.6.peg.1572 or 411467.6.peg.2746 or 411467.6.peg.3556 or 411467.6.peg.487

13. 2-dehydro-3-deoxy-phosphogluconate aldolase, EC 4.1.3.16, 4.1.3.42
   4-hydroxy-2-oxoglutarate(2-) <-> glyoxylate + pyruvate  (cytosol)
   Genes: 411467.6.peg.2833 or 411467.6.peg.3517

14. 5-Methylthioribose-1-Phosphate Isomerase, EC 5.3.1.23
   5-Methylthio-5-deoxy-D-ribose 1-phosphate <-> 5-Methylthio-5-deoxy-D-ribulose 1-phosphate  (cytosol)
   Genes: 411467.6.peg.2933

15. L-ProlineNADP+ 5-oxidoreductase
   NADP+ + L-proline <-> 1-Pyrroline-5-carboxylate + 2 H+ + NADPH  (cytosol)
   Genes: 411467.6.peg.1624

16. L-ProlineNAD+ 5-Oxidoreductase, EC 1.5.1.2, 1.5.99.8
   NAD+ + L-proline -> 1-Pyrroline-5-carboxylate + 2 H+ + NADH  (cytosol)
   Genes: 411467.6.peg.1624

Genes: 411467.6.peg.3054, 411467.6.peg.1077, 411467.6.peg.279, 411467.6.peg.3052, 411467.6.peg.3053, 411467.6.peg.1559, 411467.6.peg.1556, 411467.6.peg.1558, 411467.6.peg.1079, 411467.6.peg.2833, 411467.6.peg.3517, 411467.6.peg.1572, 411467.6.peg.2746, 411467.6.peg.3556, 411467.6.peg.487, 411467.6.peg.94, 411467.6.peg.93, 411467.6.peg.2933, 411467.6.peg.1076, 411467.6.peg.3055, 411467.6.peg.1624